Nitrogen metabolism in Escherichia coli EC1848
Subsystem of AGORA2 Escherichia coli EC1848, a genome-scale metabolic model of Escherichia coli EC1848, version 2.01. It holds 7 reactions and 6 genes.

reaction | equation | compartment | EC | gene rule | PMID
carbamate hydro-lyase | Cyanate + H2O => Carbamate | cytosol | 4.2.1.104 | WP_000616247.1 or BC05_RS22170 | -
carbamate hydro-lyase | Carbamate + 2 H+ <=> CO2 + Ammonium | cytosol | 4.2.1.104 | BC05_RS22170 or WP_000616247.1 | -
Cyanate C-N-lyase | Cyanate + H+ + Bicarbonate <=> Carbamate + CO2 | cytosol | - | BC05_RS22170 or WP_000616247.1 | -
NADH:hydroxylamine oxidoreductase | H2O + NAD+ + Ammonium <=> 2 H+ + Hydroxylamine + NADH | cytosol | - | BC05_RS19390 or WP_000458817.1 | -
nitric oxide dioxygenase | NADH + 2 Nitric oxide + 2 O2 => H+ + NAD+ + 2 Nitrate | cytosol | 1.14.12.17 | 1005543.3.3551_88.peg | -
nitric oxide dioxygenase | NADPH + 2 Nitric oxide + 2 O2 => H+ + NADP+ + 2 Nitrate | cytosol | 1.14.12.17 | 1005543.3.3551_88.peg | -
Ureidoglycolate hydrolase | H2O + 2 H+ + (-)-Ureidoglycolate => CO2 + glyoxylate + 2 Ammonium | cytosol | 3.5.3.19 | BC05_RS21340 | -